One subsystem of AGORA2 Moraxella bovoculi 237, a genome-scale metabolic model of Moraxella bovoculi 237, version 2.01: 3 reactions and 1 gene.
Reactions are grouped by the subsystem they have in other AGORA2 strains.

1. Aminobutyraldehyde Dehydrogenase, EC 1.2.1.-, 1.2.1.19, 1.2.1.3
   4-Aminobutanal + Water + Nicotinamide adenine dinucleotide => 4-Aminobutanoate + 2 proton + Nicotinamide adenine dinucleotide - reduced  (cytoplasm)
   Genes: MBO_RS02815
   Rhea 19108; KEGG R02549; MetaNetX MNXR95191

2. 4-Aminobutyraldehyde:nad[c]+ oxidoreductase, EC 1.2.1.3
   4-Aminobutanal + Water + Nicotinamide adenine dinucleotide phosphate <=> 4-Aminobutanoate + 2 proton + Nicotinamide adenine dinucleotide phosphate - reduced  (cytoplasm)
   Genes: MBO_RS02815
   MetaNetX MNXR14923

3. Beta-Aminopropion Aldehyde:NAD+ Oxidoreductase
   beta-Aminopropion aldehyde + Water + Nicotinamide adenine dinucleotide => beta-alanine + 2 proton + Nicotinamide adenine dinucleotide - reduced  (cytoplasm)
   Genes: MBO_RS02815
   MetaNetX MNXR95891

Subsystem: Beta-alanine metabolism